One subsystem of P. fluorescens SBW25 genome-scale model (Fxe/biomodels), a genome-scale metabolic model of an organism or community that the file does not name: 6 reactions.

reaction | equation | compartment | EC | gene rule | PMID
2-nitropropane dioxygenase | 2 2-nitropropane + O2 <-> 2 acetone + 2 nitrite | cytoplasm | 1.13.11.32 | - | -
putative bifunctional reductase | NO3- + ubiquinol-8 <-> H2O + nitrite + ubiquinone-8 | cytoplasm | 1.7.99.4 | - | -
flavohemoprotein | NADH + 2 nitric oxide + 2 O2 -> H+ + NAD+ + 2 NO3- | cytoplasm | 1.14.12.17 | - | -
putative D-amino acid dehydrogenase small subunit | D-alanine + FAD + H2O -> ammonia + FADH2 + pyruvate | cytoplasm | - | - | -
nitrite reductase | H2O + 3 NADP+ + NH(4)OH -> 4 H+ + 3 NADPH + nitrite | cytoplasm | 1.7.1.4 | - | -
Spontaneous: NH(4)OH hydrolysis | NH(4)OH <-> ammonia + H2O | cytoplasm | - | - | -

Subsystem: Nitrogen Metabolism